Pathway: Mismatch repair - Mycoplasmoides gallisepticum NC96_1596-4-2P
KEGG pathway mgnc03430
Organism: Mycoplasmoides gallisepticum NC96_1596-4-2P (Prokaryotes > Bacteria > Mycoplasmatota > Mycoplasmoides)
Derived from the reference map by orthology, which does not show that the pathway is active here.
Only part of this genome's gene assignments is listed here.
Class: Genetic Information Processing > Replication and repair

Genes:
- lig (HFMG96NCA_5515): DNA ligase (NAD+) [K01972; EC 6.5.1.2]
- dnaE (HFMG96NCA_1962): DNA polymerase III subunit alpha [K02337; EC 2.7.7.7]
- dnaN (HFMG96NCA_5752): DNA polymerase III subunit beta [K02338; EC 2.7.7.7]
- holB (HFMG96NCA_5691): DNA polymerase III subunit delta' [K02341; EC 2.7.7.7]
- dnaX (HFMG96NCA_4872): DNA polymerase III subunit gamma/tau [K02343; EC 2.7.7.7]
- ssb (HFMG96NCA_4958): single-strand DNA-binding protein [K03111]
- uvrD (HFMG96NCA_3063): ATP-dependent DNA helicase UvrD/PcrA/SRS2 [K03657; EC 5.6.2.4]
- polC (HFMG96NCA_0675): DNA polymerase III subunit alpha, Gram-positive type [K03763; EC 2.7.7.7]
